Cardiolipin Biosynthesis CL(10:0/10:0/11:0/15:0) (SMP0175312, PW177004)

Organism: Homo sapiens
Category: Metabolite Pathway / Metabolic

Summary:
Cardiolipin (CL) is an important component of the inner mitochondrial membrane where it constitutes about 20% of the total lipid composition. It is essential for the optimal function of numerous enzymes that are involved in mitochondrial energy metabolism (Wikipedia). Cardiolipin biosynthesis occurs mainly in the mitochondria, but there also exists an alternative synthesis route for CDP-diacylglycerol that takes place in the endoplasmic reticulum. This second route may supplement this pathway. All membrane-localized enzymes are coloured dark green in the image. First, dihydroxyacetone phosphate (or glycerone phosphate) from glycolysis is used by the cytosolic enzyme glycerol-3-phosphate dehydrogenase [NAD(+)] to synthesize sn-glycerol 3-phosphate. Second, the mitochondrial outer membrane enzyme glycerol-3-phosphate acyltransferase esterifies an acyl-group to the sn-1 position of sn-glycerol 3-phosphate to form 1-acyl-sn-glycerol 3-phosphate (lysophosphatidic acid or LPA). Third, the enzyme 1-acyl-sn-glycerol-3-phosphate acyltransferase converts LPA into phosphatidic acid (PA or 1,2-diacyl-sn-glycerol 3-phosphate) by esterifying an acyl-group to the sn-2 position of the glycerol backbone. PA is then transferred to the inner mitochondrial membrane to continue cardiolipin synthesis. Fourth, magnesium-dependent phosphatidate cytidylyltransferase catalyzes the conversion of PA into CDP-diacylglycerol. Fifth, CDP-diacylglycerol--glycerol-3-phosphate 3-phosphatidyltransferase synthesizes phosphatidylglycerophosphate (PGP). Sixth, phosphatidylglycerophosphatase and protein-tyrosine phosphatase dephosphorylates PGP to form phosphatidylglycerol (PG). Last, cardiolipin synthase catalyzes the synthesis of cardiolipin by transferring a phosphatidyl group from a second CDP-diacylglycerol to PG. It requires a divalent metal cation cofactor.

Reactions among these elements:
1. Dihydroxyacetone phosphate + NADH => Glycerol 3-phosphate + NAD; catalysed by Glycerol-3-phosphate dehydrogenase [NAD(+)], cytoplasmic (GPD1)
2. Decanoyl-CoA + Glycerol 3-phosphate => Coenzyme A + LysoPA(10:0/0:0); catalysed by Glycerol-3-phosphate acyltransferase (GPAM), glycerol-3-phosphate acyltransferase
3. LysoPA(10:0/0:0) + Decanoyl-CoA => Coenzyme A + PA(10:0/10:0); catalysed by 1-Acyl-sn-glycerol-3-phosphate acyltransferase epsilon

Proteins:
Glycerol-3-phosphate dehydrogenase [NAD(+)], cytoplasmic (GPD1, P21695); 1-Acyl-sn-glycerol-3-phosphate acyltransferase epsilon (AGPAT5, Q9NUQ2); Phosphatidate cytidylyltransferase 2 (CDS2, O95674); CDP-diacylglycerol--glycerol-3-phosphate 3-phosphatidyltransferase, mitochondrial (PGS1, Q32NB8); Phosphatidylglycerophosphatase and protein-tyrosine phosphatase 1 (PTPMT1, Q8WUK0); Cardiolipin synthase (CRLS1, Q9UJA2); Glycerol-3-phosphate acyltransferase

Genes in the diagram:
GPAM

Metabolites:
CDP-DG(10:0/10:0); Coenzyme A; Cytidine monophosphate; Cytidine triphosphate; Decanoyl-CoA; Dihydroxyacetone phosphate; Glycerol 3-phosphate; Hydrogen Ion; LysoPA(10:0/0:0); NAD; NADH; PA(10:0/10:0); PG(16:0/16:0); PGP(10:0/10:0); Phosphate; Pyrophosphate; Water

References:
PMID 16678169, PMID 21173190, PMID 22409430, PMID 18238778, PMID 16460752, PMID 24549054, PMID 7772607, PMID 14702039, PMID 17974005